Folate Metabolism in an organism or community that the file does not name
Subsystem of lane121s003954_shovill (franciscozorrilla/soil_auxo), a genome-scale metabolic model of an organism or community that the file does not name. It holds 10 reactions and 10 genes.
The model file names no subsystems; reactions are grouped by the subsystem or pathway that their identifiers have in BiGG, VMH, KEGG or MetaCyc, so a group may be only a fragment of its pathway.

reaction | equation | compartment | EC | gene rule | PMID
AKP1: Alkaline phosphatase  Dihydroneopterin | 2-Amino-4-hydroxy-6-(erythro-1,2,3-trihydroxypropyl)dihydropteridine triphosphate + 3 H2O → Dihydroneopterin + 2 H+ + 3 Phosphate | cytosol | 3.1.3.1 | contig00013_51 | -
GCALDD: Glycolaldehyde dehydrogenase | Glycolaldehyde + H2O + NAD+ → Glycolate + 2 H+ + NADH | cytosol | 1.2.1.21 | contig00020_13 | -
HPPK: 2-amino-4-hydroxy-6-hydroxymethyldihydropteridine diphosphokinase | 2 Amino 4 hydroxy 6 hydroxymethyl 7 8 dihydropteridine + ATP → 2 Amino 4 hydroxy 6 hydroxymethyl 7 8 dihydropteridine diphosphate + AMP + H+ | cytosol | - | contig00024_4 | -
FOLD3: Dihydropteroate synthase | 2 Amino 4 hydroxy 6 hydroxymethyl 7 8 dihydropteridine diphosphate + 4-Aminobenzoate → Dihydropteroate + Diphosphate | cytosol | 2.5.1.15 | contig00024_6 | -
FTHFD: Formyltetrahydrofolate deformylase | 10-Formyltetrahydrofolate + H2O → Formate + H+ + 5,6,7,8-Tetrahydrofolate | cytosol | 3.5.1.10 | contig00028_19 | -
FTHFLi: Formate-tetrahydrofolate ligase | ATP + Formate + 5,6,7,8-Tetrahydrofolate → 10-Formyltetrahydrofolate + ADP + Phosphate | cytosol | 6.3.4.3 | contig00017_41 | -
MTHFC: Methenyltetrahydrofolate cyclohydrolase | H2O + 5,10-Methenyltetrahydrofolate ⇌ 10-Formyltetrahydrofolate + H+ | cytosol | 1.5.1.15, 3.5.4.9 | contig00009_110 | -
GLYCL: Glycine Cleavage System | Glycine + NAD+ + 5,6,7,8-Tetrahydrofolate → CO2 + 5,10-Methylenetetrahydrofolate + NADH + Ammonium | cytosol | 1.4.4.2, 1.8.1.4, 2.1.2.10 | contig00009_84 and contig00009_86 | -
MTHFD: Methylenetetrahydrofolate dehydrogenase (NADP) | 5,10-Methylenetetrahydrofolate + NADP+ ⇌ 5,10-Methenyltetrahydrofolate + NADPH | cytosol | 1.5.1.5 | contig00009_110 | -
MTHFR3: 5 10 methylenetetrahydrofolatereductase  NADPH | 2 H+ + 5,10-Methylenetetrahydrofolate + NADPH → 5-Methyltetrahydrofolate + NADP+ | cytosol | 1.5.1.20 | contig00007_73 | -

Genes: contig00013_51, contig00024_6, contig00028_19, contig00017_41, contig00020_13, contig00009_84, contig00009_86, contig00024_4, contig00009_110, contig00007_73